One subsystem of Path2Models BMID000000141378, a genome-scale metabolic model of Finegoldia magna (strain ATCC 29328): 2 reactions and 1 gene.
The model assigns no subsystems; reactions are grouped by the KEGG pathway of their KEGG reaction, so a group may be only a fragment of its pathway. Arrows are two-way because the pipeline did not curate directions.

1. 4-Oxalocrotonate carboxy-lyase, EC 4.1.1.77
   H(+) + (3E)-2-oxohex-3-enedioate <-> CO(2) + 2-Hydroxy-2,4-pentadienoate  (intracellular)

2. acetaldehyde:NAD+ oxidoreductase (CoA-acetylating), EC 1.2.1.10
   H(+) + NADH(2-) + acetyl-CoA(4-) <-> CoA + acetaldehyde + NAD(+)  (intracellular)
   Genes: MetaCyc_GJ6M_1387_MONOMER

Subsystem: Dioxin degradation